Vitamin B6 metabolism in Hydrogenobaculum sp. HO
Subsystem of Path2Models BMID000000142478, a genome-scale metabolic model of Hydrogenobaculum sp. HO. It holds 3 reactions and 4 genes.
The model assigns no subsystems; reactions are grouped by the KEGG pathway of their KEGG reaction, so a group may be only a fragment of its pathway. Arrows are two-way because the pipeline did not curate directions.

reaction | equation | compartment | EC | gene rule | PMID
MNXR56517_i: NAD-dependent threonine 4-phosphate dehydrogenase | 2 H(+) + NADH(2-) + (2S)-2-amino-3-oxo-4-(phosphonatooxy)butanoate <=> 4-(phosphonooxy)-L-threonine + NAD(+) | intracellular | 1.1.1.262 | HydHO_0968 | -
MNXR239_i: O-Phospho-4-hydroxy-L-threonine phospho-lyase (adding water) | H2O + 4-(phosphonooxy)-L-threonine <=> 4-hydroxy-L-threonine + phosphate | intracellular | 4.2.3.1 | HydHO_0324 or HydHO_0615 | -
MNXR8716_i: pyridoxine 5'-phosphate synthase | H(+) + 2 H2O + pyridoxine 5'-phosphate(2-) + phosphate <=> 3-ammonio-2-oxopropyl phosphate(1-) + 1-deoxy-D-xylulose 5-phosphate(2-) | intracellular | 2.6.99.2 | HydHO_0635 | -